A KEGG organism pathway
Organism: Natronosalvus halobius (Prokaryotes > Archaea > Methanobacteriota > Natronosalvus)
Projected from a reference pathway through KEGG orthologs, so not all of it need apply to this organism.

[Reaction sequence 1]
(1) Pyruvate => (S)-2-Acetolactate. (S)-2-Acetolactate + CO2 <=> 2 Pyruvate (R00226, EC 2.2.1.6). Catalysed by acetolactate synthase I/II/III large subunit: ilvB (NGM15_00065), NGM15_03150, NGM15_15930; acetolactate synthase I/III small subunit: ilvN (NGM15_00070).
(2) (S)-2-Acetolactate <=> 3-Hydroxy-3-methyl-2-oxobutanoic acid (R05071, EC 1.1.1.86). Catalysed by ketol-acid reductoisomerase: ilvC (NGM15_00075).
(3) 3-Hydroxy-3-methyl-2-oxobutanoic acid => (R)-2,3-Dihydroxy-3-methylbutanoate. (R)-2,3-Dihydroxy-3-methylbutanoate + NADP+ <=> 3-Hydroxy-3-methyl-2-oxobutanoic acid + NADPH + H+ (R04440, EC 1.1.1.86). Catalysed by ketol-acid reductoisomerase: ilvC.
  Alternative to steps 2-3: (S)-2-Acetolactate => (R)-2,3-Dihydroxy-3-methylbutanoate. (R)-2,3-Dihydroxy-3-methylbutanoate + NADP+ <=> (S)-2-Acetolactate + NADPH + H+ (R04439, EC 1.1.1.86). Catalysed by ketol-acid reductoisomerase: ilvC.
(4) (R)-2,3-Dihydroxy-3-methylbutanoate => 3-Methyl-2-oxobutanoic acid. (R)-2,3-Dihydroxy-3-methylbutanoate <=> 3-Methyl-2-oxobutanoic acid + H2O (R04441, EC 4.2.1.9). Catalysed by dihydroxy-acid dehydratase: ilvD (NGM15_01560).
(5) 3-Methyl-2-oxobutanoic acid <=> L-Valine. L-Valine + 2-Oxoglutarate <=> 3-Methyl-2-oxobutanoic acid + L-Glutamate (R01214, EC 2.6.1.42). Catalysed by branched-chain amino acid aminotransferase: NGM15_01765, NGM15_06805.
(6) New starting compound: 2-Oxobutanoate => (S)-2-Aceto-2-hydroxybutanoate. Pyruvate + 2-Oxobutanoate <=> (S)-2-Aceto-2-hydroxybutanoate + CO2 (R08648, EC 2.2.1.6). Catalysed by acetolactate synthase I/II/III large subunit: ilvB, NGM15_03150, NGM15_15930; acetolactate synthase I/III small subunit: ilvN.
(7) (S)-2-Aceto-2-hydroxybutanoate <=> (R)-3-Hydroxy-3-methyl-2-oxopentanoate (R05069, EC 1.1.1.86). Catalysed by ketol-acid reductoisomerase: ilvC.
(8) (R)-3-Hydroxy-3-methyl-2-oxopentanoate => (R)-2,3-Dihydroxy-3-methylpentanoate. (R)-2,3-Dihydroxy-3-methylpentanoate + NADP+ <=> (R)-3-Hydroxy-3-methyl-2-oxopentanoate + NADPH + H+ (R05068, EC 1.1.1.86). Catalysed by ketol-acid reductoisomerase: ilvC.
(9) (R)-2,3-Dihydroxy-3-methylpentanoate => (S)-3-Methyl-2-oxopentanoic acid. (R)-2,3-Dihydroxy-3-methylpentanoate <=> (S)-3-Methyl-2-oxopentanoic acid + H2O (R05070, EC 4.2.1.9). Catalysed by dihydroxy-acid dehydratase: ilvD.
(10) (S)-3-Methyl-2-oxopentanoic acid <=> L-Isoleucine. L-Isoleucine + 2-Oxoglutarate <=> (S)-3-Methyl-2-oxopentanoic acid + L-Glutamate (R02199, EC 2.6.1.42). Catalysed by branched-chain amino acid aminotransferase: NGM15_01765, NGM15_06805.

[Reaction sequence 2]
(1) Oxaloacetate + Acetyl-CoA => Citrate. Citrate + CoA <=> Acetyl-CoA + H2O + Oxaloacetate (R00351, EC 2.3.3.1). Catalysed by citrate synthase: NGM15_10065.
(2) Citrate => Isocitrate. Citrate <=> cis-Aconitate + H2O (R01325, EC 4.2.1.3). Catalysed by aconitate hydratase: acnA (NGM15_05355), NGM15_12370. Then: Isocitrate <=> cis-Aconitate + H2O (R01900, EC 4.2.1.3). Catalysed by aconitate hydratase: acnA, NGM15_12370. Alternatively: Citrate <=> Isocitrate (R01324, EC 4.2.1.3). Catalysed by aconitate hydratase: acnA, NGM15_12370.
(3) Isocitrate => 2-Oxoglutarate. Isocitrate + NADP+ <=> Oxalosuccinate + NADPH + H+ (R01899, EC 1.1.1.42). Catalysed by isocitrate dehydrogenase: icd (NGM15_13890). Then: Oxalosuccinate <=> 2-Oxoglutarate + CO2 (R00268, EC 1.1.1.42). Catalysed by isocitrate dehydrogenase: icd. Alternatively: Isocitrate + NADP+ <=> 2-Oxoglutarate + CO2 + NADPH + H+ (R00267, EC 1.1.1.42). Catalysed by isocitrate dehydrogenase: icd.

[Reaction sequence 3]
(1) L-Glutamate => LysW-L-glutamate. L-Glutamate + alpha-Aminoadipate carrier protein LysW + ATP <=> LysW-L-glutamate + ADP + Orthophosphate (R10929, EC 6.3.2.60). Catalysed by glutamate---[amino group carrier protein] ligase: lysX (NGM15_14810).
(2) LysW-L-glutamate => LysW-L-glutamyl 5-phosphate. LysW-L-glutamate + ATP <=> LysW-L-glutamyl 5-phosphate + ADP (R10930, EC 2.7.2.19). Catalysed by [amino group carrier protein]-L-2-aminoadipate/L-glutamate 6-kinase: NGM15_14820.
(3) LysW-L-glutamyl 5-phosphate => LysW-L-glutamate 5-semialdehyde. LysW-L-glutamyl 5-phosphate + NADPH + H+ <=> LysW-L-glutamate 5-semialdehyde + NADP+ + Orthophosphate (R10931, EC 1.2.1.106). Catalysed by [amino group carrier protein]-6-phospho-L-2-aminoadipate/5-phospho-L-glutamate reductase: argC (NGM15_14815).
(4) LysW-L-glutamate 5-semialdehyde => LysW-L-ornithine. LysW-L-glutamate 5-semialdehyde + L-Glutamate <=> LysW-L-ornithine + 2-Oxoglutarate (R10932, EC 2.6.1.-). Catalysed by [amino-group carrier protein]-gamma-(L-lysyl/L-ornithyl)-L-glutamate aminotransferase: NGM15_14825.
(5) LysW-L-ornithine => L-Ornithine. LysW-L-ornithine + H2O <=> L-Ornithine + alpha-Aminoadipate carrier protein LysW (R10933, EC 3.5.1.132). Catalysed by [amino group carrier protein]-lysine/ornithine hydrolase: NGM15_14830.

[Reaction sequence 4]
(1) Pyruvate => (R)-2-Methylmalate. Acetyl-CoA + Pyruvate + H2O <=> (R)-2-Methylmalate + CoA (R07399, EC 2.3.3.21). Catalysed by (R)-citramalate synthase: NGM15_04405.
(2) (R)-2-Methylmalate => 2-Methylmaleate. (R)-2-Methylmalate <=> 2-Methylmaleate + H2O (R03896, EC 4.2.1.35). Catalysed by 3-isopropylmalate/(R)-2-methylmalate dehydratase large subunit: leuC (NGM15_00085); 3-isopropylmalate/(R)-2-methylmalate dehydratase small subunit: leuD (NGM15_00090).
(3) 2-Methylmaleate => D-erythro-3-Methylmalate. 2-Methylmaleate + H2O <=> D-erythro-3-Methylmalate (R03898, EC 4.2.1.35). Catalysed by 3-isopropylmalate/(R)-2-methylmalate dehydratase large subunit: leuC; 3-isopropylmalate/(R)-2-methylmalate dehydratase small subunit: leuD.
(4) D-erythro-3-Methylmalate => 2-Oxobutanoate. 2-Oxobutanoate + CO2 + NADH + H+ <=> D-erythro-3-Methylmalate + NAD+ (R00994, EC 1.1.1.85). Catalysed by 3-isopropylmalate dehydrogenase: NGM15_00120.

[Reaction sequence 5]
(1) 3-Methyl-2-oxobutanoic acid + Acetyl-CoA => alpha-Isopropylmalate. alpha-Isopropylmalate + CoA <=> Acetyl-CoA + 3-Methyl-2-oxobutanoic acid + H2O (R01213, EC 2.3.3.13). Catalysed by 2-isopropylmalate synthase: NGM15_00055.
(2) alpha-Isopropylmalate => (2R,3S)-3-Isopropylmalate. alpha-Isopropylmalate <=> 2-Isopropylmaleate + H2O (R03968, EC 4.2.1.33). Catalysed by 3-isopropylmalate/(R)-2-methylmalate dehydratase large subunit: leuC; 3-isopropylmalate/(R)-2-methylmalate dehydratase small subunit: leuD. Then: (2R,3S)-3-Isopropylmalate <=> 2-Isopropylmaleate + H2O (R04001, EC 4.2.1.33). Catalysed by 3-isopropylmalate/(R)-2-methylmalate dehydratase large subunit: leuC; 3-isopropylmalate/(R)-2-methylmalate dehydratase small subunit: leuD.
(3) (2R,3S)-3-Isopropylmalate => 4-Methyl-2-oxopentanoate. (2R,3S)-3-Isopropylmalate + NAD+ <=> (2S)-2-Isopropyl-3-oxosuccinate + NADH + H+ (R04426, EC 1.1.1.85). Catalysed by 3-isopropylmalate dehydrogenase: NGM15_00120. Then: 4-Methyl-2-oxopentanoate + CO2 <=> (2S)-2-Isopropyl-3-oxosuccinate (R01652). Non-enzymatic.

[Reaction sequence 6 (genes listed for only part of it)]
(1) L-2-Aminoadipate => LysW-gamma-L-alpha-aminoadipate. Reaction R09775. No gene is listed for this step.
(2) LysW-gamma-L-alpha-aminoadipate => LysW-gamma-L-alpha-aminoadipyl 6-phosphate. LysW-gamma-L-alpha-aminoadipate + ATP <=> LysW-gamma-L-alpha-aminoadipyl 6-phosphate + ADP (R09776, EC 2.7.2.17). Catalysed by [amino group carrier protein]-L-2-aminoadipate/L-glutamate 6-kinase: NGM15_14820.
(3) LysW-gamma-L-alpha-aminoadipyl 6-phosphate => LysW-gamma-L-alpha-aminoadipate 6-semialdehyde. LysW-gamma-L-alpha-aminoadipyl 6-phosphate + NADPH + H+ <=> LysW-gamma-L-alpha-aminoadipate 6-semialdehyde + NADP+ + Orthophosphate (R09777, EC 1.2.1.103). Catalysed by [amino group carrier protein]-6-phospho-L-2-aminoadipate/5-phospho-L-glutamate reductase: argC.
(4) LysW-gamma-L-alpha-aminoadipate 6-semialdehyde => LysW-gamma-L-lysine. LysW-gamma-L-alpha-aminoadipate 6-semialdehyde + L-Glutamate <=> LysW-gamma-L-lysine + 2-Oxoglutarate (R09778, EC 2.6.1.118). Catalysed by [amino-group carrier protein]-gamma-(L-lysyl/L-ornithyl)-L-glutamate aminotransferase: NGM15_14825.
(5) LysW-gamma-L-lysine => L-Lysine. LysW-gamma-L-lysine + H2O <=> L-Lysine + alpha-Aminoadipate carrier protein LysW (R09779, EC 3.5.1.130). Catalysed by [amino group carrier protein]-lysine/ornithine hydrolase: NGM15_14830.

[Reaction sequence 7 (genes listed for only part of it)]
(1) L-Aspartate => 4-Phospho-L-aspartate. ATP + L-Aspartate <=> ADP + 4-Phospho-L-aspartate (R00480, EC 2.7.2.4). Catalysed by aspartate kinase: NGM15_10700.
(2) 4-Phospho-L-aspartate => L-Aspartate 4-semialdehyde. L-Aspartate 4-semialdehyde + Orthophosphate + NADP+ <=> 4-Phospho-L-aspartate + NADPH + H+ (R02291, EC 1.2.1.11). Catalysed by aspartate-semialdehyde dehydrogenase: asd (NGM15_04945).
(3) L-Aspartate 4-semialdehyde => L-2,4-Diaminobutanoate. L-Glutamate + L-Aspartate 4-semialdehyde <=> 2-Oxoglutarate + L-2,4-Diaminobutanoate (R06977, EC 2.6.1.76). Catalysed by diaminobutyrate-2-oxoglutarate transaminase: NGM15_13045.
(4) L-2,4-Diaminobutanoate => N(gamma)-Acetyldiaminobutyrate. Reaction R06978. No gene is listed for this step.
(5) N(gamma)-Acetyldiaminobutyrate => Ectoine. Reaction R06979. No gene is listed for this step.

[Further reactions]
  N-Acetylornithine => L-Ornithine. N-Acetylornithine + H2O <=> Acetate + L-Ornithine (R00669, EC 3.5.1.16). Catalysed by acetylornithine deacetylase: NGM15_12565, NGM15_13485.
  Links 2-Oxoglutarate + L-Phenylalanine and L-Glutamate + Phenylpyruvate. L-Phenylalanine + 2-Oxoglutarate <=> Phenylpyruvate + L-Glutamate (R00694, EC 2.6.1.1). Catalysed by aspartate aminotransferase: NGM15_02980, NGM15_07910, NGM15_08810.
  Links 2-Oxoglutarate + L-Tyrosine and L-Glutamate + 3-(4-Hydroxyphenyl)pyruvate. L-Tyrosine + 2-Oxoglutarate <=> 3-(4-Hydroxyphenyl)pyruvate + L-Glutamate (R00734, EC 2.6.1.1). Catalysed by aspartate aminotransferase: NGM15_02980, NGM15_07910, NGM15_08810.
  2-Oxoglutarate => Succinyl-CoA. 2 Reduced ferredoxin + Succinyl-CoA + CO2 + 2 H+ <=> 2 Oxidized ferredoxin + 2-Oxoglutarate + CoA (R01197, EC 1.2.7.11, 1.2.7.3). Catalysed by 2-oxoglutarate/2-oxoacid ferredoxin oxidoreductase subunit alpha: NGM15_02940; 2-oxoglutarate/2-oxoacid ferredoxin oxidoreductase subunit beta: NGM15_02945.
  2-Oxoglutarate => Succinyl-CoA. 2-Oxoglutarate + CoA + NAD+ <=> Succinyl-CoA + CO2 + NADH + H+ (R08549, EC 1.2.1.105). Catalysed by dihydrolipoyl dehydrogenase: lpdA (NGM15_12610), lpdA (NGM15_17115).
  2-Oxoadipate => Glutaryl-CoA. 2-Oxoadipate + CoA + NAD+ <=> Glutaryl-CoA + CO2 + NADH + H+ (R01933, EC 1.2.1.-). Catalysed by dihydrolipoyl dehydrogenase: lpdA.
  Pyruvate => Acetyl-CoA. Pyruvate + CoA + NAD+ <=> Acetyl-CoA + CO2 + NADH + H+ (R00209, EC 1.2.1.104). Catalysed by pyruvate dehydrogenase E1 component subunit alpha: NGM15_02675, pdhA (NGM15_07070), pdhA (NGM15_08590), pdhA (NGM15_12895), NGM15_17105; pyruvate dehydrogenase E1 component subunit beta: NGM15_12900, NGM15_17100; dihydrolipoyl dehydrogenase: lpdA; pyruvate dehydrogenase E2 component (dihydrolipoyllysine-residue acetyltransferase): NGM15_12905, NGM15_17120.
  Pyruvate => Acetyl-CoA. 2 Reduced ferredoxin + Acetyl-CoA + CO2 + 2 H+ <=> 2 Oxidized ferredoxin + Pyruvate + CoA (R01196, EC 1.2.7.1, 1.2.7.11). Catalysed by pyruvate ferredoxin oxidoreductase alpha subunit: NGM15_09495; pyruvate ferredoxin oxidoreductase beta subunit: NGM15_09490; 2-oxoglutarate/2-oxoacid ferredoxin oxidoreductase subunit alpha: NGM15_02940; 2-oxoglutarate/2-oxoacid ferredoxin oxidoreductase subunit beta: NGM15_02945.
  3-Methyl-2-oxobutanoic acid => 2-Methylpropanoyl-CoA. 3-Methyl-2-oxobutanoic acid + CoA + NAD+ <=> 2-Methylpropanoyl-CoA + CO2 + NADH + H+ (R01210, EC 1.2.1.25). Catalysed by dihydrolipoyl dehydrogenase: lpdA.
  2-Oxobutanoate => Propanoyl-CoA. 2 Oxidized ferredoxin + 2-Oxobutanoate + CoA <=> 2 Reduced ferredoxin + Propanoyl-CoA + CO2 + 2 H+ (R01199, EC 1.2.7.1). Catalysed by pyruvate ferredoxin oxidoreductase alpha subunit: NGM15_09495; pyruvate ferredoxin oxidoreductase beta subunit: NGM15_09490.
  2-Oxobutanoate <=> (S)-2-Aminobutanoate. (S)-2-Aminobutanoate + 2-Oxoglutarate <=> 2-Oxobutanoate + L-Glutamate (R10991, EC 2.6.1.42). Catalysed by branched-chain amino acid aminotransferase: NGM15_01765, NGM15_06805.
  (S)-3-Methyl-2-oxopentanoic acid => (S)-2-Methylbutanoyl-CoA. (S)-3-Methyl-2-oxopentanoic acid + CoA + NAD+ <=> (S)-2-Methylbutanoyl-CoA + CO2 + NADH + H+ (R03171, EC 1.2.1.25). Catalysed by dihydrolipoyl dehydrogenase: lpdA.
  Oxaloacetate <=> L-Aspartate. L-Aspartate + 2-Oxoglutarate <=> Oxaloacetate + L-Glutamate (R00355, EC 2.6.1.1). Catalysed by aspartate aminotransferase: NGM15_02980, NGM15_07910, NGM15_08810.
  alpha-Isopropylmalate => (2R,3S)-3-Isopropylmalate. (2R,3S)-3-Isopropylmalate <=> alpha-Isopropylmalate (R10170, EC 4.2.1.33). Catalysed by 3-isopropylmalate/(R)-2-methylmalate dehydratase large subunit: leuC; 3-isopropylmalate/(R)-2-methylmalate dehydratase small subunit: leuD.
  (2R,3S)-3-Isopropylmalate => 4-Methyl-2-oxopentanoate. (2R,3S)-3-Isopropylmalate + NAD+ <=> 4-Methyl-2-oxopentanoate + CO2 + NADH + H+ (R10052, EC 1.1.1.85). Catalysed by 3-isopropylmalate dehydrogenase: NGM15_00120.
  4-Methyl-2-oxopentanoate <=> L-Leucine. L-Leucine + 2-Oxoglutarate <=> 4-Methyl-2-oxopentanoate + L-Glutamate (R01090, EC 2.6.1.42). Catalysed by branched-chain amino acid aminotransferase: NGM15_01765, NGM15_06805.
  4-Methyl-2-oxopentanoate => 3-Methylbutanoyl-CoA. 4-Methyl-2-oxopentanoate + CoA + NAD+ <=> 3-Methylbutanoyl-CoA + CO2 + NADH + H+ (R01651, EC 1.2.1.25). Catalysed by dihydrolipoyl dehydrogenase: lpdA.
  L-Alanine <=> Pyruvate. L-Alanine + Glyoxylate <=> Pyruvate + Glycine (R00369, EC 2.6.1.44). Catalysed by alanine-glyoxylate transaminase / serine-glyoxylate transaminase / serine-pyruvate transaminase: NGM15_05775.
  2-(2'-Methylthio)ethylmalic acid <=> 3-(2'-Methylthio)ethylmalic acid (R08620, EC 4.2.1.170). Catalysed by 3-isopropylmalate/(R)-2-methylmalate dehydratase large subunit: leuC.
  Links 2-Oxo-5-methylthiopentanoic acid and Homomethionine. 2-Oxo-5-methylthiopentanoic acid + L-Amino acid <=> Homomethionine + 2-Oxo acid (R08622, EC 2.6.1.-). Catalysed by branched-chain amino acid aminotransferase: NGM15_01765, NGM15_06805.
  2-(3'-Methylthio)propylmalic acid <=> 3-(3'-Methylthio)propylmalic acid (R08624, EC 4.2.1.170). Catalysed by 3-isopropylmalate/(R)-2-methylmalate dehydratase large subunit: leuC.
  Links 2-Oxo-6-methylthiohexanoic acid and Dihomomethionine. 2-Oxo-6-methylthiohexanoic acid + L-Amino acid <=> Dihomomethionine + 2-Oxo acid (R08626, EC 2.6.1.-). Catalysed by branched-chain amino acid aminotransferase: NGM15_01765, NGM15_06805.
  2-(4'-Methylthio)butylmalic acid <=> 3-(4'-Methylthio)butylmalic acid (R08628, EC 4.2.1.170). Catalysed by 3-isopropylmalate/(R)-2-methylmalate dehydratase large subunit: leuC.
  2-(5'-Methylthio)pentylmalic acid <=> 3-(5'-Methylthio)pentylmalic acid (R08634, EC 4.2.1.170). Catalysed by 3-isopropylmalate/(R)-2-methylmalate dehydratase large subunit: leuC.
  2-(6'-Methylthio)hexylmalic acid <=> 3-(6'-Methylthio)hexylmalic acid (R08641, EC 4.2.1.170). Catalysed by 3-isopropylmalate/(R)-2-methylmalate dehydratase large subunit: leuC.
  2-(7'-Methylthio)heptylmalic acid <=> 3-(7'-Methylthio)heptylmalic acid (R08645, EC 4.2.1.170). Catalysed by 3-isopropylmalate/(R)-2-methylmalate dehydratase large subunit: leuC.

This pathway is 2-Oxocarboxylic acid metabolism - Natronosalvus halobius.
KEGG pathway halv01210
Class: Pathway map

2-Oxocarboxylic acids, also called 2-oxo acids and alpha-keto acids, are the most elementary set of metabolites that includes pyruvate (2-oxopropanoate), 2-oxobutanoate, oxaloacetate (2-oxosuccinate) and 2-oxoglutarate. This diagram illustrates the architecture of chain extension and modification reaction modules for 2-oxocarboxylic acids. The chain extension module RM001 is a tricarboxylic pathway where acetyl-CoA derived carbon is used to extend the chain length by one. The chain modification modules RM002 (including RM032) and RM033, together with a reductive amination step (RC00006 or RC00036), generate basic and branched-chain amino acids, respectively. The modification module RM030 is used in the biosynthesis of glucosinolates, a class of plant secondary metabolites, for conversion to oxime followed by addition of thio-glucose moiety. Furthermore, the chain extension from 2-oxoadipate to 2-oxosuberate is followed by coenzyme B biosynthesis in methonogenic archaea.

[Modules complete in this genome]
  Valine/isoleucine biosynthesis, pyruvate => valine / 2-oxobutanoate => isoleucine (M00019)
  Citrate cycle, first carbon oxidation, oxaloacetate => 2-oxoglutarate (M00010)
  Citrate cycle, second carbon oxidation, 2-oxoglutarate => oxaloacetate (M00011)
  Ornithine biosynthesis, mediated by LysW, glutamate => ornithine (M00763)
  Isoleucine biosynthesis, pyruvate => 2-oxobutanoate (M00535)
  Leucine biosynthesis, 2-oxoisovalerate => 2-oxoisocaproate (M00432)
  Pyruvate oxidation, pyruvate => acetyl-CoA (M00307)

[Related pathways]
  Citrate cycle (TCA cycle); Arginine biosynthesis; Alanine, aspartate and glutamate metabolism; Glycine, serine and threonine metabolism; Cysteine and methionine metabolism; Valine, leucine and isoleucine biosynthesis; Lysine biosynthesis; Lysine degradation; Pyruvate metabolism; Propanoate metabolism; Methane metabolism
